One subsystem of Lactobacillus rhamnosus 51B (Tjmoutinho/Lactobacillus), a genome-scale metabolic model of Lacticaseibacillus rhamnosus: 9 reactions and 12 genes.
The model file names no subsystems; reactions are grouped by the subsystem or pathway that their identifiers have in BiGG, VMH, KEGG or MetaCyc, so a group may be only a fragment of its pathway.

- H2O + 5-Methylthioadenosine <-> Adenine + 5-Methylthio-D-ribose in the cytosol. Methylthioadenosine methylthioribohydrolase (EC 3.2.2.16, 3.2.2.9), encoded by 1408180_._3_._peg_._426 and 1408180_._3_._peg_._426.
- H2O + S-Adenosyl-homocysteine <-> Adenine + S-Ribosylhomocysteine in the cytosol. S-Adenosyl-L-homocysteine homocysteinylribohydrolase (EC 3.2.2.9), encoded by 1408180_._3_._peg_._426 and 1408180_._3_._peg_._426.
- Homocysteine + 5-Methyltetrahydropteroyltri-L-glutamate <-> L-Methionine + Tetrahydropteroyltri-L-glutamate in the cytosol. 5-Methyltetrahydropteroyltri-L-glutamate:L-homocysteine S-methyltransferase (EC 2.1.1.14), encoded by 1408180_._3_._peg_._967.
- H2O + ATP + L-Methionine -> Phosphate + PPi + S-Adenosyl-L-methionine + H+ in the cytosol. ATP:L-methionine S-adenosyltransferase (EC 2.5.1.6), encoded by 1408180_._3_._peg_._2.
- L-Glutamate + 4-methylthio 2-oxobutyrate <-> 2-Oxoglutarate + L-Methionine in the cytosol. 2-keto-4-methylthiobutyrate transamination (EC 2.6.1.5, 2.6.1.57), encoded by 1408180_._3_._peg_._1922.
- NAD + 3-Mercaptolactate <-> NADH + H+ + Mercaptopyruvate in the cytosol. 3-Mercaptolactate:NAD+ oxidoreductase (EC 1.1.1.27), encoded by 1408180_._3_._peg_._1515 or 1408180_._3_._peg_._1591 or 1408180_._3_._peg_._447 or 1408180_._3_._peg_._976.
- Succinyl-CoA + L-Homoserine -> CoA + O-Succinyl-L-homoserine in the cytosol. Succinyl-CoA:L-homoserine O-succinyltransferase (EC 2.3.1.46), encoded by 1408180_._3_._peg_._940.
- H2S + O-Acetyl-L-serine -> Acetate + L-Cysteine in the cytosol. O3-acetyl-L-serine:hydrogen-sulfide 2-amino-2-carboxyethyltransferase (EC 2.5.1.47, 2.5.1.65), encoded by 1408180_._3_._peg_._941.
- H2O + L-Cysteine -> NH3 + Pyruvate + H+ + H2S in the cytosol. L-Cysteine hydrogen-sulfide-lyase (deaminating; pyruvate-forming) (EC 4.1.99.1, 4.4.1.1, 4.4.1.28), encoded by 1408180_._3_._peg_._945 or 1408180_._3_._peg_._19.

Genes: 1408180_._3_._peg_._426, 1408180_._3_._peg_._941, 1408180_._3_._peg_._967, 1408180_._3_._peg_._945, 1408180_._3_._peg_._19, 1408180_._3_._peg_._2, 1408180_._3_._peg_._1515, 1408180_._3_._peg_._1591, 1408180_._3_._peg_._447, 1408180_._3_._peg_._976, 1408180_._3_._peg_._1922, 1408180_._3_._peg_._940

Subsystem: Cysteine and methionine metabolism